Exchange and demand reactions in Photorhabdus asymbiotica
Subsystem of 291112.3 (emmamglass/ProbioticsAndWomensHealth), a genome-scale metabolic model of Photorhabdus asymbiotica. It holds 47 reactions.

Boundary reactions, extracellular, both ways: BIOT; Mg; Citrulline; Oxaloacetate; L-Phenylalanine; L-Valine; Ca2+; Fe2+; Phosphate; Riboflavin; L-Methionine; Tetrathionate; Thyminose; Na+; Cl-; PAN; D-Fructose; Sulfate; L-Leucine; Co2+; Citrate; K+; Mn2+; Deoxyadenosine; Thiamin; Sulfite; methymenaquinol 7; H2O; H+; L-Alanine; L-Arginine; L-Asparagine; L-Aspartate; L-Cysteine; L-Glutamine; L-Glutamate; Glycine; L-Histidine; L-Isoleucine; L-Lysine; L-Proline; L-Serine; L-Threonine; L-Tryptophan; L-Tyrosine; D-Glucose.

Boundary reactions, cytosol, leaves the system: Biomass.